Lipopolysaccharide biosynthesis - Paraburkholderia phytofirmans OLGA172
KEGG pathway buz00540
Organism: Paraburkholderia phytofirmans OLGA172 (Prokaryotes > Bacteria > Betaproteobacteria > Paraburkholderia)
Projected from a reference pathway through KEGG orthologs, so not all of it need apply to this organism.
Class: Metabolism > Glycan biosynthesis and metabolism

Lipopolysaccharide (LPS) is the major component of the outer membrane of Gram-negative bacteria consisting of three domains: a hydrophobic anchor called lipid A, a non-repeating core oligosaccharide (OS) and a repetitive glycan polymer called O-antigen or O-polysaccharide (O-PS). The enzymes for the biosynthesis of lipid A are well conserved among Gram-negative bacterial species. The core OS connecting lipid A with O-antigen is divided into inner and outer parts. Five core types, K-12 and R1-R4, are identified in Escherichia coli, with the common inner part composed of Kdo (ketodeoxyoctulosonic acid) and Hep (heptose) residues and the outer part made of various sugar residues. O-antigen is the most variable part used for serotyping of pathogenic Escherichia coli, where about 170 types are known. All three domains are involved in toxicity, pathogenicity, antimicrobial resistance and other activities.

## KDO2-lipid A biosynthesis, Raetz pathway, LpxL-LpxM type (module M00060, partly present)
1) UDP-N-acetyl-alpha-D-glucosamine => UDP-3-O-(3-hydroxytetradecanoyl)-N-acetylglucosamine. (3R)-3-Hydroxytetradecanoyl-[acyl-carrier protein] + UDP-N-acetyl-alpha-D-glucosamine <=> Acyl-carrier protein + UDP-3-O-(3-hydroxytetradecanoyl)-N-acetylglucosamine (R04567, EC 2.3.1.129). Catalysed by UDP-N-acetylglucosamine acyltransferase: AYM40_12660.
2) UDP-3-O-(3-hydroxytetradecanoyl)-N-acetylglucosamine => UDP-3-O-(3-hydroxytetradecanoyl)-D-glucosamine. UDP-3-O-(3-hydroxytetradecanoyl)-N-acetylglucosamine + H2O <=> UDP-3-O-(3-hydroxytetradecanoyl)-D-glucosamine + Acetate (R04587, EC 3.5.1.108). Catalysed by UDP-3-O-[3-hydroxymyristoyl] N-acetylglucosamine deacetylase: AYM40_18090.
3) UDP-3-O-(3-hydroxytetradecanoyl)-D-glucosamine => UDP-2,3-bis(3-hydroxytetradecanoyl)glucosamine. UDP-3-O-(3-hydroxytetradecanoyl)-D-glucosamine + (3R)-3-Hydroxytetradecanoyl-[acyl-carrier protein] <=> UDP-2,3-bis(3-hydroxytetradecanoyl)glucosamine + Acyl-carrier protein (R04550, EC 2.3.1.191). Catalysed by UDP-3-O-[3-hydroxymyristoyl] glucosamine N-acyltransferase: AYM40_12670.
4) UDP-2,3-bis(3-hydroxytetradecanoyl)glucosamine => Lipid X. UDP-2,3-bis(3-hydroxytetradecanoyl)glucosamine + H2O <=> UMP + Lipid X (R04549, EC 3.6.1.54). Catalysed by UDP-2,3-diacylglucosamine hydrolase: AYM40_13030.
5) UDP-2,3-bis(3-hydroxytetradecanoyl)glucosamine + Lipid X => Lipid A disaccharide. UDP-2,3-bis(3-hydroxytetradecanoyl)glucosamine + Lipid X <=> UDP + Lipid A disaccharide (R04606, EC 2.4.1.182). Catalysed by lipid-A-disaccharide synthase: AYM40_12655.
6) Lipid A disaccharide => 2,3,2'3'-Tetrakis(3-hydroxytetradecanoyl)-D-glucosaminyl-1,6-beta-D-glucosamine 1,4'-bisphosphate. ATP + Lipid A disaccharide <=> ADP + 2,3,2'3'-Tetrakis(3-hydroxytetradecanoyl)-D-glucosaminyl-1,6-beta-D-glucosamine 1,4'-bisphosphate (R04657, EC 2.7.1.130). Catalysed by tetraacyldisaccharide 4'-kinase: AYM40_16610.
7) 2,3,2'3'-Tetrakis(3-hydroxytetradecanoyl)-D-glucosaminyl-1,6-beta-D-glucosamine 1,4'-bisphosphate => 3-Deoxy-D-manno-octulosonyl-lipid IV(A). 2,3,2'3'-Tetrakis(3-hydroxytetradecanoyl)-D-glucosaminyl-1,6-beta-D-glucosamine 1,4'-bisphosphate + CMP-3-deoxy-D-manno-octulosonate <=> 3-Deoxy-D-manno-octulosonyl-lipid IV(A) + CMP (R04658, EC 2.4.99.12). Catalysed by 3-deoxy-D-manno-octulosonic-acid transferase: AYM40_03515.
8) 3-Deoxy-D-manno-octulosonyl-lipid IV(A) => KDO2-lipid IVA. 3-Deoxy-D-manno-octulosonyl-lipid IV(A) + CMP-3-deoxy-D-manno-octulosonate <=> KDO2-lipid IVA + CMP (R05074, EC 2.4.99.13). Catalysed by 3-deoxy-D-manno-octulosonic-acid transferase: AYM40_03515.
9) KDO2-lipid IVA => Lauroyl-KDO2-lipid IV(A). Dodecanoyl-[acyl-carrier protein] + KDO2-lipid IVA <=> Lauroyl-KDO2-lipid IV(A) + Acyl-carrier protein (R05146, EC 2.3.1.241). Catalysed by Kdo2-lipid IVA lauroyltransferase/acyltransferase: AYM40_11605, AYM40_08890, AYM40_00505.
10) Lauroyl-KDO2-lipid IV(A) => KDO2-lipid A. Reaction R05075. No gene is listed for this step.

## Further reactions
  Lipid IVB => Deacyl-lipid IVB. Lipid IVB + H2O <=> Deacyl-lipid IVB + (R)-3-Hydroxymyristic acid (R12198, EC 3.1.1.-). Catalysed by lipid A 3-O-deacylase: AYM40_01575.
  2,3,2'3'-Tetrakis(3-hydroxytetradecanoyl)-D-glucosaminyl-1,6-beta-D-glucosamine 1,4'-bisphosphate => Deacyl-lipid IVA. 2,3,2'3'-Tetrakis(3-hydroxytetradecanoyl)-D-glucosaminyl-1,6-beta-D-glucosamine 1,4'-bisphosphate + H2O <=> Deacyl-lipid IVA + (R)-3-Hydroxymyristic acid (R12199, EC 3.1.1.-). Catalysed by lipid A 3-O-deacylase: AYM40_01575.
  D-Arabinose 5-phosphate => 3-Deoxy-D-manno-octulosonate 8-phosphate. 3-Deoxy-D-manno-octulosonate 8-phosphate + Orthophosphate <=> Phosphoenolpyruvate + D-Arabinose 5-phosphate + H2O (R03254, EC 2.5.1.55). Catalysed by 2-dehydro-3-deoxyphosphooctonate aldolase (KDO 8-P synthase): AYM40_13275.
  3-Deoxy-D-manno-octulosonate 8-phosphate => 3-Deoxy-D-manno-octulosonate. 3-Deoxy-D-manno-octulosonate 8-phosphate + H2O <=> 3-Deoxy-D-manno-octulosonate + Orthophosphate (R03350, EC 3.1.3.45). Catalysed by 3-deoxy-D-manno-octulosonate 8-phosphate phosphatase (KDO 8-P phosphatase): AYM40_01740.
  3-Deoxy-D-manno-octulosonate => CMP-3-deoxy-D-manno-octulosonate. CTP + 3-Deoxy-D-manno-octulosonate <=> Diphosphate + CMP-3-deoxy-D-manno-octulosonate (R03351, EC 2.7.7.38). Catalysed by 3-deoxy-manno-octulosonate cytidylyltransferase (CMP-KDO synthetase): AYM40_16620.
  Sedoheptulose 7-phosphate <=> D-glycero-beta-D-manno-Heptose 7-phosphate (R05645, EC 5.3.1.28). Catalysed by D-sedoheptulose 7-phosphate isomerase: AYM40_00735, AYM40_03125, AYM40_09545, AYM40_03405.
  D-glycero-beta-D-manno-Heptose 7-phosphate => D-glycero-beta-D-manno-Heptose 1,7-bisphosphate. ATP + D-glycero-beta-D-manno-Heptose 7-phosphate <=> ADP + D-glycero-beta-D-manno-Heptose 1,7-bisphosphate (R05646, EC 2.7.1.167). Catalysed by D-glycero-beta-D-manno-heptose-7-phosphate kinase: AYM40_15105.
  D-glycero-beta-D-manno-Heptose 1,7-bisphosphate => D-glycero-beta-D-manno-Heptose 1-phosphate. D-glycero-beta-D-manno-Heptose 1,7-bisphosphate + H2O <=> D-glycero-beta-D-manno-Heptose 1-phosphate + Orthophosphate (R05647, EC 3.1.3.82). Catalysed by D-glycero-D-manno-heptose 1,7-bisphosphate phosphatase: AYM40_03135, AYM40_02150.
  D-glycero-beta-D-manno-Heptose 1-phosphate => ADP-D-glycero-beta-D-manno-heptose. ATP + D-glycero-beta-D-manno-Heptose 1-phosphate <=> Diphosphate + ADP-D-glycero-beta-D-manno-heptose (R05644, EC 2.7.7.70). Catalysed by D-glycero-beta-D-manno-heptose 1-phosphate adenylyltransferase: AYM40_01140.
  ADP-D-glycero-beta-D-manno-heptose <=> ADP-L-glycero-beta-D-manno-heptose (R05176, EC 5.1.3.20). Catalysed by ADP-L-glycero-D-manno-heptose 6-epimerase: AYM40_15100.
  Sedoheptulose 7-phosphate <=> D-glycero-alpha-D-manno-Heptose 7-phosphate (R09769, EC 5.3.1.28). Catalysed by D-sedoheptulose 7-phosphate isomerase: AYM40_00735, AYM40_03125, AYM40_09545, AYM40_03405.
  D-glycero-alpha-D-manno-Heptose 7-phosphate => D-glycero-alpha-D-manno-Heptose 1,7-bisphosphate. D-glycero-alpha-D-manno-Heptose 7-phosphate + ATP <=> D-glycero-alpha-D-manno-Heptose 1,7-bisphosphate + ADP (R09770, EC 2.7.1.168). Catalysed by D-glycero-alpha-D-manno-heptose-7-phosphate kinase: AYM40_03120, AYM40_03400.
  D-glycero-alpha-D-manno-Heptose 1,7-bisphosphate => D-glycero-alpha-D-manno-Heptose 1-phosphate. D-glycero-alpha-D-manno-Heptose 1,7-bisphosphate + H2O <=> D-glycero-alpha-D-manno-Heptose 1-phosphate + Orthophosphate (R09771, EC 3.1.3.83). Catalysed by D-glycero-D-manno-heptose 1,7-bisphosphate phosphatase: AYM40_03135, AYM40_02150.
  Octadecanoyl-[acyl-carrier protein] + H. pylori KDO2-lipid IVA <=> Stearoyl-KDO2-lipid IVA + Acyl-carrier protein (R12193, EC 2.3.1.-). Catalysed by Kdo2-lipid IVA lauroyltransferase/acyltransferase: AYM40_11605, AYM40_08890, AYM40_00505.
  D-Arabinose 5-phosphate <=> D-Ribulose 5-phosphate (R01530, EC 5.3.1.13). Catalysed by arabinose-5-phosphate isomerase: AYM40_01745.
  3-Deoxy-D-manno-octulosonyl-lipid IV(A) + CMP-3-deoxy-D-manno-octulosonate <=> Di[3-deoxy-D-manno-octulosonyl]-lipid IV(A) + CMP (R06285, EC 2.4.99.13). Catalysed by 3-deoxy-D-manno-octulosonic-acid transferase: AYM40_03515.
  D-glycero-alpha-D-manno-Heptose 1-phosphate + GTP <=> GDP-D-glycero-alpha-D-manno-heptose + Diphosphate (R09772, EC 2.7.7.71). Catalysed by D-glycero-alpha-D-manno-heptose 1-phosphate guanylyltransferase: AYM40_03130, AYM40_03410.

## Other genes on the map
  AYM40_04595: ADP-heptose--LPS heptosyltransferase [K02841; EC 2.4.99.23]
  AYM40_03505: lipopolysaccharide heptosyltransferase I [K02841; EC 2.4.99.23]
  AYM40_17065: ADP-heptose--LPS heptosyltransferase [K02843; EC 2.4.99.24]
  AYM40_23710: glycosyl transferase family 1 [K02849; EC 2.4.99.25]
